One subsystem of NP_bin_50_pep (JianfengLiu1/Biohydrogen_GEMs_iMeta), a genome-scale metabolic model of an organism or community that the file does not name: 4 reactions and 2 genes.
The model file names no subsystems; reactions are grouped by the subsystem or pathway that their identifiers have in BiGG, VMH, KEGG or MetaCyc, so a group may be only a fragment of its pathway.

1. AAAN
   Acetaldehyde + Acetyl-CoA + H+ + NADH <-> S-acetoin + CoA + NAD+  (cytosol)
   Genes: NP_bin_50_GM000456

2. ACTD_1
   Diacetyl + NADH + H+ -> R Acetoin + NAD+  (cytosol)
   Genes: NP_bin_50_GM000843

3. HCO3 equilibration reaction, EC 4.2.1.1
   CO2 + H2O <-> H+ + Bicarbonate  (cytosol)
   Genes: none (spontaneous)

4. SAOR
   Diacetyl + NADH + H+ -> S-acetoin + NAD+  (cytosol)
   Genes: NP_bin_50_GM000843

Genes: NP_bin_50_GM000456, NP_bin_50_GM000843

Subsystem: Butanoate metabolism